562.0 (lanl/friendlyNets): Thiamine metabolism
Organism: Escherichia coli
9 reactions and 7 genes.
The model file names no subsystems; reactions are grouped by the subsystem or pathway that their identifiers have in BiGG, VMH, KEGG or MetaCyc, so a group may be only a fragment of its pathway.

- Toxopyrimidine + ATP → 4-Amino-5-phosphomethyl-2-methylpyrimidine + ADP + H+ in the cytosol. ATP:4-amino-5-hydroxymethyl-2-methylpyrimidine 5-phosphotransferase (EC 2.7.1.49), encoded by MCZ6945686.1.
- ATP + H+ + 4-Amino-5-phosphomethyl-2-methylpyrimidine → ADP + 4-Amino-2-methyl-5-diphosphomethylpyrimidine in the cytosol. ATP:4-amino-2-methyl-5-phosphomethylpyrimidine phosphotransferase (EC 2.7.4.7), encoded by MCZ6945686.1.
- 4-Methyl-5--2-phosphoethyl-thiazole + 4-Amino-2-methyl-5-diphosphomethylpyrimidine → Thiamine phosphate + PPi in the cytosol. 2-methyl-4-amino-5-hydroxymethylpyrimidine-diphosphate:4-methyl-5-(2-phosphoethyl)-thiazole 2-methyl-4-aminopyridine-5-methenyltransferase (EC 2.5.1.3), encoded by MCZ6947640.1.
- ATP + H+ + Thiamine phosphate → ADP + TPP in the cytosol. ATP:thiamin-phosphate phosphotransferase (EC 2.7.4.16), encoded by MCZ6948470.1.
- 2-(2-Carboxy-4-methylthiazol-5-yl)ethyl phosphate + 2 H+ + 4-Amino-2-methyl-5-diphosphomethylpyrimidine → CO2 + PPi + Thiamine phosphate in the cytosol. thiamine-phosphate diphosphorylase (EC 2.5.1.3), encoded by MCZ6947640.1.
- S-Adenosyl-L-methionine + AIR ⇌ CO + Formate + L-Methionine + H+ + 4-Amino-5-phosphomethyl-2-methylpyrimidine + 5'-Deoxyadenosine in the cytosol. thiC (gene name) (EC 4.1.99.17), encoded by MCZ6947641.1.
- Pyruvate + H+ + Glyceraldehyde3-phosphate → CO2 + 1-deoxy-D-xylulose5-phosphate in the cytosol. 1-Deoxy-D-xylulose-5-phosphate pyruvate-lyase (carboxylating) (EC 2.2.1.7), encoded by MCZ6948473.1.
- 4-Methyl-5--2-hydroxyethyl-thiazole + ATP → ADP + H+ + 4-Methyl-5--2-phosphoethyl-thiazole in the cytosol. ATP:4-methyl-5-(2-hydroxyethyl)-thiazole 2-phosphotransferase (EC 2.7.1.50), encoded by MCZ6945687.1.
- ATP + Thiamin → ADP + H+ + Thiamine phosphate in the cytosol. ATP:thiamine phosphotransferase (EC 2.7.1.89), encoded by MCZ6949157.1.